Pathway: Microbial metabolism in diverse environments - Pseudarthrobacter sp. L1SW (part 2 of 2)
KEGG pathway psls01120
Organism: Pseudarthrobacter sp. L1SW (Prokaryotes > Bacteria > Actinomycetota > Pseudarthrobacter)
Genes are placed on KEGG's reference pathway by orthology. The organism may not use every step.
Only part of this genome's gene assignments is listed here.

## Further reactions
- 2-Oxoglutarate <=> Succinyl-CoA. 2-Oxoglutarate + CoA + NAD+ <=> Succinyl-CoA + CO2 + NADH + H+ (R08549, EC 1.2.1.105). Catalysed by dihydrolipoyl dehydrogenase: lpdA; multifunctional 2-oxoglutarate metabolism enzyme: KTR40_11870.
- 4-Aminobutanoate <=> Succinate semialdehyde. 4-Aminobutanoate + 2-Oxoglutarate <=> Succinate semialdehyde + L-Glutamate (R01648, EC 2.6.1.19). Catalysed by 4-aminobutyrate aminotransferase / (S)-3-amino-2-methylpropionate transaminase / 5-aminovalerate transaminase: gabT.
- L-Glutamate <=> L-Glutamyl-tRNA(Glu). tRNA(Glu) + L-Glutamate + ATP <=> L-Glutamyl-tRNA(Glu) + Diphosphate + AMP (R05578, EC 6.1.1.17). Catalysed by glutamyl-tRNA synthetase: gltX (KTR40_11290), gluQRS (KTR40_18230).
- L-Glutamyl-tRNA(Glu) <=> (S)-4-Amino-5-oxopentanoate. L-Glutamyl-tRNA(Glu) + NADPH + H+ <=> (S)-4-Amino-5-oxopentanoate + tRNA(Glu) + NADP+ (R04109, EC 1.2.1.70). Catalysed by glutamyl-tRNA reductase: KTR40_12470.
- (S)-4-Amino-5-oxopentanoate <=> 5-Aminolevulinate. 5-Aminolevulinate <=> (S)-4-Amino-5-oxopentanoate (R02272, EC 5.4.3.8). Catalysed by glutamate-1-semialdehyde 2,1-aminomutase: hemL (KTR40_12420).
- 5-Aminolevulinate <=> Porphobilinogen. 2 5-Aminolevulinate <=> Porphobilinogen + 2 H2O (R00036, EC 4.2.1.24). Catalysed by porphobilinogen synthase: hemB (KTR40_12430).
- Porphobilinogen <=> Hydroxymethylbilane. 4 Porphobilinogen + H2O <=> Hydroxymethylbilane + 4 Ammonia (R00084, EC 2.5.1.61). Catalysed by hydroxymethylbilane synthase: hemC (KTR40_12440).
- Hydroxymethylbilane <=> Uroporphyrinogen III. Hydroxymethylbilane <=> Uroporphyrinogen III + H2O (R03165, EC 4.2.1.75). Catalysed by uroporphyrinogen-III synthase: KTR40_06030, KTR40_12435.
- Uroporphyrinogen III <=> Precorrin 2. 2 S-Adenosyl-L-methionine + Uroporphyrinogen III <=> 2 S-Adenosyl-L-homocysteine + Precorrin 2 (R03194, EC 2.1.1.107). Catalysed by uroporphyrin-III C-methyltransferase / precorrin-2 dehydrogenase / sirohydrochlorin ferrochelatase: cobA (KTR40_13970); uroporphyrin-III C-methyltransferase: cobA (KTR40_06035).
- Precorrin 2 <=> Sirohydrochlorin. Precorrin 2 + NAD+ <=> Sirohydrochlorin + NADH + H+ (R03947, EC 1.3.1.76). Catalysed by uroporphyrin-III C-methyltransferase / precorrin-2 dehydrogenase / sirohydrochlorin ferrochelatase: cobA.
- Isocitrate <=> Glyoxylate. Isocitrate <=> Succinate + Glyoxylate (R00479, EC 4.1.3.1). Catalysed by isocitrate/methylisocitrate lyase: aceA.
- 3-Phospho-D-glycerate <=> 3-Phosphonooxypyruvate. 3-Phospho-D-glycerate + NAD+ <=> 3-Phosphonooxypyruvate + NADH + H+ (R01513, EC 1.1.1.95). Catalysed by D-3-phosphoglycerate dehydrogenase / 2-oxoglutarate reductase: serA (KTR40_11345).
- D-Fructose 6-phosphate <=> D-Erythrose 4-phosphate. D-Fructose 6-phosphate + Orthophosphate <=> Acetyl phosphate + D-Erythrose 4-phosphate + H2O (R00761, EC 4.1.2.22). Catalysed by xylulose-5-phosphate/fructose-6-phosphate phosphoketolase: KTR40_01250.
- D-Fructose 6-phosphate <=> D-Fructose 1,6-bisphosphate. Diphosphate + D-Fructose 6-phosphate <=> Orthophosphate + D-Fructose 1,6-bisphosphate (R00764, EC 2.7.1.90). Catalysed by ATP-dependent phosphofructokinase / diphosphate-dependent phosphofructokinase: KTR40_10275, KTR40_13505.
- D-Ribose 5-phosphate <=> 5-Phospho-alpha-D-ribose 1-diphosphate. ATP + D-Ribose 5-phosphate <=> AMP + 5-Phospho-alpha-D-ribose 1-diphosphate (R01049, EC 2.7.6.1). Catalysed by ribose-phosphate pyrophosphokinase: KTR40_05955.
- L-Serine <=> O-Acetyl-L-serine. L-Serine + Acetyl-CoA <=> O-Acetyl-L-serine + CoA (R00586, EC 2.3.1.30). Catalysed by serine O-acetyltransferase: cysE (KTR40_10955), KTR40_14455.
- Hydrogen sulfide + O-Acetyl-L-serine <=> Acetate + L-Cysteine. O-Acetyl-L-serine + Hydrogen sulfide <=> L-Cysteine + Acetate (R00897, EC 2.5.1.47). Catalysed by cysteine synthase: cysK (KTR40_10950).
- L-Serine <=> 5,10-Methylenetetrahydromethanopterin. L-Serine + 5,6,7,8-Tetrahydromethanopterin <=> 5,10-Methylenetetrahydromethanopterin + Glycine + H2O (R09099, EC 2.1.2.1). Catalysed by glycine hydroxymethyltransferase: KTR40_00855, KTR40_05465, KTR40_16090.
- 2-Phospho-D-glycerate <=> 3-Phospho-D-glycerate (R01518, EC 5.4.2.11). Catalysed by 2,3-bisphosphoglycerate-dependent phosphoglycerate mutase: KTR40_03600.
- alpha-D-Glucose 6-phosphate <=> beta-D-Fructose 6-phosphate (R02740, EC 5.3.1.9). Catalysed by glucose-6-phosphate isomerase: KTR40_08910.
- Toluate <=> cis-1,2-Dihydroxy-4-methylcyclohexa-3,5-diene-1-carboxylate. Toluate + Oxygen + NADPH + H+ <=> cis-1,2-Dihydroxy-4-methylcyclohexa-3,5-diene-1-carboxylate + NADP+ (R05291, EC 1.14.12.-). Catalysed by benzoate/toluate 1,2-dioxygenase subunit alpha: benA; benzoate/toluate 1,2-dioxygenase subunit beta: benB.
- cis-1,2-Dihydroxy-4-methylcyclohexa-3,5-diene-1-carboxylate <=> 4-Methylcatechol. cis-1,2-Dihydroxy-4-methylcyclohexa-3,5-diene-1-carboxylate + NADP+ <=> 4-Methylcatechol + CO2 + NADPH + H+ (R05293, EC 1.3.1.67). Catalysed by dihydroxycyclohexadiene carboxylate dehydrogenase: KTR40_17835.
- 2,5-Dihydroxybenzoate <=> Maleylpyruvate. 2,5-Dihydroxybenzoate + Oxygen <=> Maleylpyruvate (R02656, EC 1.13.11.4). Catalysed by gentisate 1,2-dioxygenase: KTR40_03275.
- Maleylpyruvate <=> 3-Fumarylpyruvate (R03868, EC 5.2.1.4). Catalysed by maleylpyruvate isomerase: KTR40_03265, KTR40_07175, KTR40_17805.
- 3-Fumarylpyruvate <=> Fumarate + Pyruvate. 3-Fumarylpyruvate + H2O <=> Fumarate + Pyruvate (R01085, EC 3.7.1.5). Catalysed by acylpyruvate hydrolase: KTR40_03270.
- Phenol <=> Catechol. Phenol + Oxygen + NADPH + H+ <=> Catechol + NADP+ + H2O (R00815, EC 1.14.13.7). Catalysed by phenol 2-monooxygenase (NADPH): KTR40_17350.
- 3,4-Dihydroxybenzoate <=> 3-Carboxy-cis,cis-muconate. 3,4-Dihydroxybenzoate + Oxygen <=> 3-Carboxy-cis,cis-muconate (R01631, EC 1.13.11.3). Catalysed by protocatechuate 3,4-dioxygenase, alpha subunit: pcaG (KTR40_18590); protocatechuate 3,4-dioxygenase, beta subunit: pcaH (KTR40_18595).
- 4-Hydroxybenzoate <=> 3,4-Dihydroxybenzoate. 4-Hydroxybenzoate + Oxygen + NADPH + H+ <=> 3,4-Dihydroxybenzoate + NADP+ + H2O (R01298, EC 1.14.13.2). Catalysed by p-hydroxybenzoate 3-monooxygenase: KTR40_18510.
- 3-Hydroxybenzoate <=> 2,5-Dihydroxybenzoate. 3-Hydroxybenzoate + Oxygen + NADH + H+ <=> 2,5-Dihydroxybenzoate + NAD+ + H2O (R02589, EC 1.14.13.24). Catalysed by 3-hydroxybenzoate 6-monooxygenase: KTR40_03290.
- Benzoate <=> (1R,6S)-1,6-Dihydroxycyclohexa-2,4-diene-1-carboxylate. Benzoate + NADPH + H+ + Oxygen <=> (1R,6S)-1,6-Dihydroxycyclohexa-2,4-diene-1-carboxylate + NADP+ (R05622, EC 1.14.12.10). Catalysed by benzoate/toluate 1,2-dioxygenase subunit alpha: benA; benzoate/toluate 1,2-dioxygenase subunit beta: benB.
- 2,3-Dihydroxytoluene <=> 2-Hydroxy-6-keto-2,4-heptadienoate. 2,3-Dihydroxytoluene + Oxygen <=> 2-Hydroxy-6-keto-2,4-heptadienoate (R04089, EC 1.13.11.2). Catalysed by catechol 2,3-dioxygenase: KTR40_11100.
- Formaldehyde <=> Formate. Formaldehyde + NAD+ + H2O <=> Formate + NADH + H+ (R00604, EC 1.2.1.46). Catalysed by glutathione-independent formaldehyde dehydrogenase: fdhA (KTR40_04435), fdhA (KTR40_16355).
- Methylamine <=> N-Methyl-L-glutamate. Methylamine + L-Glutamate <=> Ammonia + N-Methyl-L-glutamate (R01586, EC 2.1.1.21). Catalysed by methylamine---glutamate N-methyltransferase subunit A: KTR40_17275; methylamine---glutamate N-methyltransferase subunit B: KTR40_17270; methylamine---glutamate N-methyltransferase subunit C: KTR40_17265.
- 3-Cresol <=> 2,3-Dihydroxytoluene. 3-Cresol + Oxygen + NADPH + H+ <=> 2,3-Dihydroxytoluene + NADP+ + H2O (R03566, EC 1.14.13.7). Catalysed by phenol 2-monooxygenase (NADPH): KTR40_17350.
- D-Gluconic acid <=> 6-Phospho-D-gluconate. ATP + D-Gluconic acid <=> ADP + 6-Phospho-D-gluconate (R01737, EC 2.7.1.12). Catalysed by gluconokinase: KTR40_05210, KTR40_16345.
- L-Aspartate 4-semialdehyde <=> (2S,4S)-4-Hydroxy-2,3,4,5-tetrahydrodipicolinate. L-Aspartate 4-semialdehyde + Pyruvate <=> (2S,4S)-4-Hydroxy-2,3,4,5-tetrahydrodipicolinate + H2O (R10147, EC 4.3.3.7). Catalysed by 4-hydroxy-tetrahydrodipicolinate synthase: dapA (KTR40_06915), KTR40_16690.
- L-2,4-Diaminobutanoate <=> 1,3-Diaminopropane. L-2,4-Diaminobutanoate <=> 1,3-Diaminopropane + CO2 (R07650, EC 4.1.1.86). Catalysed by L-2,4-diaminobutyrate decarboxylase: KTR40_02070.
- 2-Oxohept-3-enedioate <=> 2,4-Dihydroxyhept-2-enedioate. 2-Oxohept-3-enedioate + H2O <=> 2,4-Dihydroxyhept-2-enedioate (R04132, EC 4.2.1.-). Catalysed by 2-oxo-hept-3-ene-1,7-dioate hydratase: hpaH (KTR40_17375).
- 3-Oxopimeloyl-CoA <=> Glutaryl-CoA. 3-Oxopimeloyl-CoA + CoA <=> Glutaryl-CoA + Acetyl-CoA (R05586, EC 2.3.1.16). Catalysed by acetyl-CoA acyltransferase: KTR40_07920.
- Xanthine <=> Urate. Xanthine + NAD+ + H2O <=> Urate + NADH + H+ (R02103, EC 1.17.1.4). Catalysed by xanthine dehydrogenase small subunit: KTR40_15670; xanthine dehydrogenase large subunit: xdhB (KTR40_15675).
- Urate <=> 5-Hydroxyisourate. Urate + Oxygen + H2O <=> 5-Hydroxyisourate + Hydrogen peroxide (R02106, EC 1.7.3.3). Catalysed by urate oxidase: pucL (KTR40_15685).
- 5-Hydroxyisourate <=> 5-Hydroxy-2-oxo-4-ureido-2,5-dihydro-1H-imidazole-5-carboxylate. 5-Hydroxyisourate + H2O <=> 5-Hydroxy-2-oxo-4-ureido-2,5-dihydro-1H-imidazole-5-carboxylate (R06601, EC 3.5.2.17). Catalysed by 5-hydroxyisourate hydrolase: uraH (KTR40_16950).
- 5-Hydroxy-2-oxo-4-ureido-2,5-dihydro-1H-imidazole-5-carboxylate <=> (S)-Allantoin. 5-Hydroxy-2-oxo-4-ureido-2,5-dihydro-1H-imidazole-5-carboxylate <=> (S)-Allantoin + CO2 (R06604, EC 4.1.1.97). Catalysed by 2-oxo-4-hydroxy-4-carboxy-5-ureidoimidazoline decarboxylase: uraD (KTR40_16945).
- (S)-Allantoin <=> Allantoate. (S)-Allantoin + H2O <=> Allantoate (R02425, EC 3.5.2.5). Catalysed by allantoinase: allB (KTR40_16910).
- Urea <=> HCO3- + Ammonia. Urea + 2 H2O <=> HCO3- + 2 Ammonia (R13420, EC 3.5.1.5). Catalysed by urease subunit alpha: ureC (KTR40_01760); urease subunit beta: KTR40_01755; urease subunit gamma: KTR40_01750.
- Ammonia <=> L-Glutamine. ATP + L-Glutamate + Ammonia <=> ADP + Orthophosphate + L-Glutamine (R00253, EC 6.3.1.2). Catalysed by glutamine synthetase: glnA (KTR40_07640), glnA (KTR40_07660), glnT (KTR40_17280).
- (S)-Ureidoglycine <=> (S)-Ureidoglycolate. (S)-Ureidoglycine + H2O <=> (S)-Ureidoglycolate + Ammonia (R05554, EC 3.5.3.26). Catalysed by (S)-ureidoglycine aminohydrolase: KTR40_15715.
- 1,3,7-Trimethyluric acid <=> 3,6,8-Trimethylallantoin. 1,3,7-Trimethyluric acid + Oxygen + 2 H2O <=> 3,6,8-Trimethylallantoin + CO2 + Hydrogen peroxide (R07981, EC 1.7.3.3). Catalysed by urate oxidase: pucL.
- Acrylic acid <=> Acrylamide. Acrylic acid + Ammonia <=> Acrylamide + H2O (R05551, EC 3.5.1.4). Catalysed by amidase: KTR40_00260, KTR40_01195, KTR40_16865.
- O-Succinyl-L-homoserine + Hydrogen sulfide <=> L-Homocysteine + Succinate (R01288, EC 2.5.1.48). Catalysed by cystathionine gamma-synthase: KTR40_03585, KTR40_13730.
- Hydrogen sulfide <=> Polysulfide. n Hydrogen sulfide + n Quinone <=> Polysulfide + n Hydroquinone (R10152, EC 1.8.5.4). Catalysed by sulfide:quinone oxidoreductase: KTR40_14950.
- 3-Oxoadipate <=> 3-Oxoadipyl-CoA. Succinyl-CoA + 3-Oxoadipate <=> Succinate + 3-Oxoadipyl-CoA (R02990, EC 2.8.3.6). Catalysed by 3-oxoadipate CoA-transferase, alpha subunit: KTR40_18565; 3-oxoadipate CoA-transferase, beta subunit: KTR40_18560.
- Thiosulfate <=> Sulfite. Thiosulfate + Cyanide ion <=> Sulfite + Thiocyanate (R01931, EC 2.8.1.1). Catalysed by thiosulfate/3-mercaptopyruvate sulfurtransferase: KTR40_07975, KTR40_11830.
- D-Glucose 1-phosphate <=> UDP-glucose. UTP + D-Glucose 1-phosphate <=> Diphosphate + UDP-glucose (R00289, EC 2.7.7.9). Catalysed by UTP--glucose-1-phosphate uridylyltransferase: galU (KTR40_12835), galU (KTR40_14525).
- UDP-glucose <=> UDP-glucuronate. UDP-glucose + H2O + 2 NAD+ <=> UDP-glucuronate + 2 NADH + 2 H+ (R00286, EC 1.1.1.22). Catalysed by UDPglucose 6-dehydrogenase: KTR40_05295, KTR40_14505.
- O-Phospho-L-serine <=> L-Serine. O-Phospho-L-serine + H2O <=> L-Serine + Orthophosphate (R00582, EC 3.1.3.3). Catalysed by phosphoserine phosphatase: serB (KTR40_09070).
- Ethanol <=> Acetaldehyde. Ethanol + NADP+ <=> Acetaldehyde + NADPH + H+ (R00746, EC 1.1.1.2). Catalysed by alcohol dehydrogenase (NADP+): KTR40_11825, KTR40_15970.
- Ethanol <=> Acetaldehyde. Ethanol + NAD+ <=> Acetaldehyde + NADH + H+ (R00754, EC 1.1.1.1). Catalysed by alcohol dehydrogenase, propanol-preferring: KTR40_10265, adhP (KTR40_13875).
- D-Fructose 1-phosphate <=> Glycerone phosphate. D-Fructose 1-phosphate <=> Glycerone phosphate + D-Glyceraldehyde (R02568, EC 4.1.2.13). Catalysed by fructose-bisphosphate aldolase, class II: fbaA.
- alpha-D-Glucose <=> beta-D-Glucose (R01602, EC 5.1.3.3). Catalysed by aldose 1-epimerase: KTR40_05695, KTR40_10870, KTR40_16370.
- D-Glucono-1,5-lactone <=> D-Gluconic acid. D-Glucono-1,5-lactone + H2O <=> D-Gluconic acid (R01519, EC 3.1.1.17). Catalysed by gluconolactonase: KTR40_08600.
- beta-D-Glucose <=> beta-D-Glucose 6-phosphate. ATP + beta-D-Glucose <=> ADP + beta-D-Glucose 6-phosphate (R01600, EC 2.7.1.2). Catalysed by glucokinase: KTR40_07425.
- beta-D-Glucose <=> beta-D-Glucose 6-phosphate. Polyphosphate + beta-D-Glucose <=> Polyphosphate + beta-D-Glucose 6-phosphate (R02187, EC 2.7.1.63). Catalysed by polyphosphate glucokinase: KTR40_07620.
- alpha-D-Glucose <=> alpha-D-Glucose 6-phosphate. ATP + alpha-D-Glucose <=> ADP + alpha-D-Glucose 6-phosphate (R01786, EC 2.7.1.2). Catalysed by glucokinase: KTR40_07425.
- alpha-D-Glucose <=> alpha-D-Glucose 6-phosphate. Polyphosphate + alpha-D-Glucose <=> Polyphosphate + alpha-D-Glucose 6-phosphate (R02189, EC 2.7.1.63). Catalysed by polyphosphate glucokinase: KTR40_07620.
- D-Glucose 1-phosphate <=> alpha-D-Glucose 6-phosphate (R00959, EC 5.4.2.2). Catalysed by phosphoglucomutase: pgm (KTR40_01140).
- Butanal <=> Butanoyl-CoA. Butanal + CoA + NAD+ <=> Butanoyl-CoA + NADH + H+ (R01172, EC 1.2.1.10). Catalysed by acetaldehyde dehydrogenase: KTR40_08340.
- myo-Inositol <=> 2,4,6/3,5-Pentahydroxycyclohexanone. myo-Inositol + NAD+ <=> 2,4,6/3,5-Pentahydroxycyclohexanone + NADH + H+ (R01183, EC 1.1.1.18). Catalysed by myo-inositol 2-dehydrogenase / D-chiro-inositol 1-dehydrogenase: KTR40_04100, KTR40_04150, KTR40_04155, KTR40_04165, KTR40_04520.
- 2,4,6/3,5-Pentahydroxycyclohexanone <=> 3D-3,5/4-Trihydroxycyclohexane-1,2-dione. 2,4,6/3,5-Pentahydroxycyclohexanone <=> 3D-3,5/4-Trihydroxycyclohexane-1,2-dione + H2O (R02782, EC 4.2.1.44). Catalysed by inosose dehydratase: KTR40_04095, KTR40_05040.
- 3D-3,5/4-Trihydroxycyclohexane-1,2-dione <=> 5-Deoxy-D-glucuronate. 3D-3,5/4-Trihydroxycyclohexane-1,2-dione + H2O <=> 5-Deoxy-D-glucuronate (R08603, EC 3.7.1.22). Catalysed by 3D-(3,5/4)-trihydroxycyclohexane-1,2-dione acylhydrolase (decyclizing): iolD (KTR40_04085).
- 5-Deoxy-D-glucuronate <=> 2-Deoxy-5-keto-D-gluconic acid (R08503, EC 5.3.1.30). Catalysed by 5-deoxy-glucuronate isomerase: iolB (KTR40_04180).
- 2-Deoxy-5-keto-D-gluconic acid <=> 2-Deoxy-5-keto-D-gluconic acid 6-phosphate. 2-Deoxy-5-keto-D-gluconic acid + ATP <=> 2-Deoxy-5-keto-D-gluconic acid 6-phosphate + ADP (R05661, EC 2.7.1.92). Catalysed by 5-dehydro-2-deoxygluconokinase: iolC (KTR40_04075).
- Benzoyl phosphate <=> Benzoate. Benzoyl phosphate + H2O <=> Benzoate + Orthophosphate (R01421, EC 3.6.1.7). Catalysed by acylphosphatase: KTR40_04400.
- D-Glucuronate <=> D-Fructuronate (R01482, EC 5.3.1.12). Catalysed by glucuronate isomerase: uxaC.
- Pyridoxine <=> Pyridoxal. Pyridoxine + NADP+ <=> Pyridoxal + NADPH + H+ (R01708, EC 1.1.1.65). Catalysed by pyridoxine 4-dehydrogenase: KTR40_17785.
- Pyridoxamine <=> Pyridoxal. Pyridoxamine + H2O + Oxygen <=> Pyridoxal + Ammonia + Hydrogen peroxide (R01710, EC 1.4.3.5). Catalysed by pyridoxamine 5'-phosphate oxidase: KTR40_07170.
- Pyridoxine <=> Pyridoxal. Pyridoxine + Oxygen <=> Pyridoxal + Hydrogen peroxide (R01711, EC 1.4.3.5). Catalysed by pyridoxamine 5'-phosphate oxidase: KTR40_07170.
- L-Homoserine <=> O-Phospho-L-homoserine. ATP + L-Homoserine <=> ADP + O-Phospho-L-homoserine (R01771, EC 2.7.1.39). Catalysed by homoserine kinase: thrB (KTR40_11745).
- O-Phospho-L-homoserine <=> L-Threonine. O-Phospho-L-homoserine + H2O <=> L-Threonine + Orthophosphate (R01466, EC 4.2.3.1). Catalysed by threonine synthase: thrC (KTR40_11750).
- L-Threonine <=> Glycine. L-Threonine <=> Glycine + Acetaldehyde (R00751, EC 4.1.2.48). Catalysed by threonine aldolase: KTR40_07935.
- L-Homoserine <=> L-Aspartate 4-semialdehyde. L-Homoserine + NAD+ <=> L-Aspartate 4-semialdehyde + NADH + H+ (R01773, EC 1.1.1.3). Catalysed by homoserine dehydrogenase: KTR40_11755.
- L-Homoserine <=> L-Aspartate 4-semialdehyde. L-Homoserine + NADP+ <=> L-Aspartate 4-semialdehyde + NADPH + H+ (R01775, EC 1.1.1.3). Catalysed by homoserine dehydrogenase: KTR40_11755.
- L-Homoserine <=> O-Succinyl-L-homoserine. Succinyl-CoA + L-Homoserine <=> CoA + O-Succinyl-L-homoserine (R01777, EC 2.3.1.46). Catalysed by homoserine O-acetyltransferase/O-succinyltransferase: KTR40_06360.
- (S)-Lactate <=> Pyruvate. (S)-Lactate + NAD+ <=> Pyruvate + NADH + H+ (R00703, EC 1.1.1.27). Catalysed by L-lactate dehydrogenase: KTR40_18200.
- L-Rhamnonate <=> 2-Dehydro-3-deoxy-L-rhamnonate. L-Rhamnonate <=> 2-Dehydro-3-deoxy-L-rhamnonate + H2O (R03774, EC 4.2.1.90). Catalysed by L-rhamnonate dehydratase: rhmD (KTR40_16140).
- D-Mannonate <=> D-Fructuronate. D-Mannonate + NAD+ <=> D-Fructuronate + NADH + H+ (R02454, EC 1.1.1.57). Catalysed by fructuronate reductase: KTR40_03245.
- epsilon-Caprolactone <=> 6-Hydroxyhexanoic acid. epsilon-Caprolactone + H2O <=> 6-Hydroxyhexanoic acid (R03751, EC 3.1.1.17). Catalysed by gluconolactonase: KTR40_08600.
- N-Succinyl-LL-2,6-diaminoheptanedioate <=> LL-2,6-Diaminoheptanedioate. N-Succinyl-LL-2,6-diaminoheptanedioate + H2O <=> Succinate + LL-2,6-Diaminoheptanedioate (R02734, EC 3.5.1.18). Catalysed by succinyl-diaminopimelate desuccinylase: dapE (KTR40_12625).
- LL-2,6-Diaminoheptanedioate <=> meso-2,6-Diaminoheptanedioate (R02735, EC 5.1.1.7). Catalysed by diaminopimelate epimerase: dapF (KTR40_06975).
- meso-2,6-Diaminoheptanedioate <=> L-Lysine. meso-2,6-Diaminoheptanedioate <=> L-Lysine + CO2 (R00451, EC 4.1.1.20). Catalysed by diaminopimelate decarboxylase: lysA (KTR40_11760).
- D-Fructose <=> D-Fructose 1-phosphate. Protein N(pi)-phospho-L-histidine + D-Fructose <=> Protein histidine + D-Fructose 1-phosphate (R03232, EC 2.7.1.202). Catalysed by fructose PTS system EIIA component: KTR40_12875; fructose PTS system EIIBC or EIIC component: KTR40_02135.
- 2-Carboxy-2,5-dihydro-5-oxofuran-2-acetate <=> 3-Carboxy-cis,cis-muconate (R03307, EC 5.5.1.2). Catalysed by 3-carboxy-cis,cis-muconate cycloisomerase: KTR40_18585.
- 2-Carboxy-2,5-dihydro-5-oxofuran-2-acetate <=> 2-Oxo-2,3-dihydrofuran-5-acetate. 2-Carboxy-2,5-dihydro-5-oxofuran-2-acetate <=> 2-Oxo-2,3-dihydrofuran-5-acetate + CO2 (R03470, EC 4.1.1.44). Catalysed by 4-carboxymuconolactone decarboxylase: KTR40_08355, pcaC (KTR40_18575).
- D-Allose 6-phosphate <=> D-Allulose 6-phosphate (R09030, EC 5.3.1.6). Catalysed by ribose 5-phosphate isomerase B: KTR40_01835, KTR40_09810, KTR40_10780.
- 7-Methyl-3-oxo-6-octenoyl-CoA <=> 5-Methylhex-4-enoyl-CoA + Acetyl-CoA. 7-Methyl-3-oxo-6-octenoyl-CoA + CoA <=> 5-Methylhex-4-enoyl-CoA + Acetyl-CoA (R08091, EC 2.3.1.16). Catalysed by acetyl-CoA acyltransferase: KTR40_07920.
- (2E)-5-Methylhexa-2,4-dienoyl-CoA <=> 3-Hydroxy-5-methylhex-4-enoyl-CoA. (2E)-5-Methylhexa-2,4-dienoyl-CoA + H2O <=> 3-Hydroxy-5-methylhex-4-enoyl-CoA (R08093, EC 4.2.1.17). Catalysed by enoyl-CoA hydratase: KTR40_02605.
- 5-Methyl-3-oxo-4-hexenoyl-CoA <=> 3-Methylcrotonyl-CoA. 5-Methyl-3-oxo-4-hexenoyl-CoA + CoA <=> 3-Methylcrotonyl-CoA + Acetyl-CoA (R08095, EC 2.3.1.16). Catalysed by acetyl-CoA acyltransferase: KTR40_07920.
- O-Phospho-L-serine <=> 3-Phosphonooxypyruvate. O-Phospho-L-serine + 2-Oxoglutarate <=> 3-Phosphonooxypyruvate + L-Glutamate (R04173, EC 2.6.1.52). Catalysed by phosphoserine aminotransferase: serC (KTR40_03920).
- 2,3,4,5-Tetrahydrodipicolinate <=> (2S,4S)-4-Hydroxy-2,3,4,5-tetrahydrodipicolinate. 2,3,4,5-Tetrahydrodipicolinate + NAD+ + H2O <=> (2S,4S)-4-Hydroxy-2,3,4,5-tetrahydrodipicolinate + NADH + H+ (R04198, EC 1.17.1.8). Catalysed by 4-hydroxy-tetrahydrodipicolinate reductase: dapB (KTR40_06895).
- 2,3,4,5-Tetrahydrodipicolinate <=> (2S,4S)-4-Hydroxy-2,3,4,5-tetrahydrodipicolinate. 2,3,4,5-Tetrahydrodipicolinate + NADP+ + H2O <=> (2S,4S)-4-Hydroxy-2,3,4,5-tetrahydrodipicolinate + NADPH + H+ (R04199, EC 1.17.1.8). Catalysed by 4-hydroxy-tetrahydrodipicolinate reductase: dapB.
- Protoanemonin <=> cis-Acetylacrylate. Protoanemonin + H2O <=> cis-Acetylacrylate (R05510, EC 3.1.1.45). Catalysed by carboxymethylenebutenolidase: KTR40_03020.
- 2,3,4,5-Tetrahydrodipicolinate <=> N-Succinyl-2-L-amino-6-oxoheptanedioate. Succinyl-CoA + 2,3,4,5-Tetrahydrodipicolinate + H2O <=> CoA + N-Succinyl-2-L-amino-6-oxoheptanedioate (R04365, EC 2.3.1.117). Catalysed by 2,3,4,5-tetrahydropyridine-2,6-dicarboxylate N-succinyltransferase: dapD (KTR40_12630).
- N-Succinyl-LL-2,6-diaminoheptanedioate <=> N-Succinyl-2-L-amino-6-oxoheptanedioate. N-Succinyl-LL-2,6-diaminoheptanedioate + 2-Oxoglutarate <=> N-Succinyl-2-L-amino-6-oxoheptanedioate + L-Glutamate (R04475, EC 2.6.1.17). Catalysed by acetylornithine/N-succinyldiaminopimelate aminotransferase: KTR40_07145; N-succinyldiaminopimelate aminotransferase: KTR40_11180.
- cis-4-Carboxymethylenebut-2-en-4-olide <=> 2-Maleylacetate. cis-4-Carboxymethylenebut-2-en-4-olide + H2O <=> 2-Maleylacetate (R03893, EC 3.1.1.45). Catalysed by carboxymethylenebutenolidase: KTR40_03020.
- 3-Sulfocatechol <=> 2-Hydroxymuconate. 3-Sulfocatechol + Oxygen + H2O <=> 2-Hydroxymuconate + Sulfite (R07795, EC 1.13.11.2). Catalysed by catechol 2,3-dioxygenase: KTR40_11100.
- trans-3-Chloro-2-propene-1-ol <=> trans-3-Chloroallyl aldehyde. trans-3-Chloro-2-propene-1-ol + NAD+ <=> trans-3-Chloroallyl aldehyde + NADH + H+ (R05233, EC 1.1.1.1). Catalysed by alcohol dehydrogenase, propanol-preferring: KTR40_10265, adhP.
- cis-3-Chloro-2-propene-1-ol <=> cis-3-Chloroallyl aldehyde. cis-3-Chloro-2-propene-1-ol + NAD+ <=> cis-3-Chloroallyl aldehyde + NADH + H+ (R05234, EC 1.1.1.1). Catalysed by alcohol dehydrogenase, propanol-preferring: KTR40_10265, adhP.
- 3-Vinylcatechol <=> 2-Hydroxy-6-oxoocta-2,4,7-trienoate. 3-Vinylcatechol + Oxygen <=> 2-Hydroxy-6-oxoocta-2,4,7-trienoate (R05404, EC 1.13.11.2). Catalysed by catechol 2,3-dioxygenase: KTR40_11100.
- Benzoylacetyl-CoA <=> Benzoyl-CoA. Benzoylacetyl-CoA + CoA <=> Benzoyl-CoA + Acetyl-CoA (R05506, EC 2.3.1.16). Catalysed by acetyl-CoA acyltransferase: KTR40_07920.
- Phenylpropanoate <=> cis-3-(Carboxy-ethyl)-3,5-cyclo-hexadiene-1,2-diol. Phenylpropanoate + Oxygen + NADH + H+ <=> cis-3-(Carboxy-ethyl)-3,5-cyclo-hexadiene-1,2-diol + NAD+ (R06782, EC 1.14.12.19). Catalysed by 3-phenylpropionate/trans-cinnamate dioxygenase ferredoxin reductase component: KTR40_06025.
- 4-Chlorocatechol <=> 3-Chloro-cis,cis-muconate. 4-Chlorocatechol + Oxygen <=> 3-Chloro-cis,cis-muconate (R04258, EC 1.13.11.1). Catalysed by catechol 1,2-dioxygenase: catA.
- 4-Chlorocatechol <=> 5-Chloro-2-hydroxymuconic semialdehyde. 4-Chlorocatechol + Oxygen <=> 5-Chloro-2-hydroxymuconic semialdehyde (R05406, EC 1.13.11.2). Catalysed by catechol 2,3-dioxygenase: KTR40_11100.
- cis-2-Chloro-4-carboxymethylenebut-2-en-1,4-olide <=> 2-Chloromaleylacetate. cis-2-Chloro-4-carboxymethylenebut-2-en-1,4-olide + H2O <=> 2-Chloromaleylacetate (R05511, EC 3.1.1.45). Catalysed by carboxymethylenebutenolidase: KTR40_03020.
- trans-4-Carboxymethylenebut-2-en-4-olide <=> 2-Maleylacetate. trans-4-Carboxymethylenebut-2-en-4-olide + H2O <=> 2-Maleylacetate (R06838, EC 3.1.1.45). Catalysed by carboxymethylenebutenolidase: KTR40_03020.
- Urea-1-carboxylate <=> CO2. Urea-1-carboxylate + H2O <=> 2 CO2 + 2 Ammonia (R00005, EC 3.5.1.54). Catalysed by allophanate hydrolase: atzF (KTR40_01435).
- D-Mannonate <=> 2-Dehydro-3-deoxy-D-gluconate. D-Mannonate <=> 2-Dehydro-3-deoxy-D-gluconate + H2O (R05606, EC 4.2.1.8). Catalysed by mannonate dehydratase: KTR40_01925, KTR40_03255.
- 2,5-Dichloro-carboxymethylenebut-2-en-4-olide <=> 2,5-Dichloro-4-oxohex-2-enedioate. 2,5-Dichloro-carboxymethylenebut-2-en-4-olide + H2O <=> 2,5-Dichloro-4-oxohex-2-enedioate (R06835, EC 3.1.1.45). Catalysed by carboxymethylenebutenolidase: KTR40_03020.
- 1-Hydroxymethylnaphthalene <=> 1-Naphthaldehyde. 1-Hydroxymethylnaphthalene + NAD+ <=> 1-Naphthaldehyde + NADH + H+ (R06917, EC 1.1.1.1). Catalysed by alcohol dehydrogenase, propanol-preferring: KTR40_10265, adhP.
- (2-Naphthyl)methanol <=> 2-Naphthaldehyde. (2-Naphthyl)methanol + NAD+ <=> 2-Naphthaldehyde + NADH + H+ (R06927, EC 1.1.1.1). Catalysed by alcohol dehydrogenase, propanol-preferring: KTR40_10265, adhP.
- 2-Phenylacetamide <=> Phenylacetic acid. 2-Phenylacetamide + H2O <=> Phenylacetic acid + Ammonia (R02540, EC 3.5.1.4). Catalysed by amidase: KTR40_00260, KTR40_01195, KTR40_16865.
- Benzamide <=> Benzoate. Benzamide + H2O <=> Benzoate + Ammonia (R05590, EC 3.5.1.4). Catalysed by amidase: KTR40_00260, KTR40_01195, KTR40_16865.
- 2-Fluorobenzoate <=> 2-Fluorocyclohexadiene-cis,cis-1,2-diol-1-carboxylate. 2-Fluorobenzoate + NADH + H+ + Oxygen <=> 2-Fluorocyclohexadiene-cis,cis-1,2-diol-1-carboxylate + NAD+ (R08100, EC 1.14.12.10). Catalysed by benzoate/toluate 1,2-dioxygenase subunit alpha: benA; benzoate/toluate 1,2-dioxygenase subunit beta: benB.
- 2-Fluorobenzoate <=> 6-Fluorocyclohexadiene-cis,cis-1,2-diol-1-carboxylate. 2-Fluorobenzoate + NADH + H+ + Oxygen <=> 6-Fluorocyclohexadiene-cis,cis-1,2-diol-1-carboxylate + NAD+ (R08101, EC 1.14.12.10). Catalysed by benzoate/toluate 1,2-dioxygenase subunit alpha: benA; benzoate/toluate 1,2-dioxygenase subunit beta: benB.
- 3-Fluorocatechol <=> 2-Fluoro-cis,cis-muconate. 3-Fluorocatechol + Oxygen <=> 2-Fluoro-cis,cis-muconate (R08114, EC 1.13.11.1). Catalysed by catechol 1,2-dioxygenase: catA.
- 5-Fluoromuconolactone <=> 2-Maleylacetate. 5-Fluoromuconolactone + H2O <=> 2-Maleylacetate + Hydrofluoric acid (R08120, EC 3.1.1.45). Catalysed by carboxymethylenebutenolidase: KTR40_03020.
- 4-Fluorocatechol <=> 3-Fluoro-cis,cis-muconate. 4-Fluorocatechol + Oxygen <=> 3-Fluoro-cis,cis-muconate (R08115, EC 1.13.11.1). Catalysed by catechol 1,2-dioxygenase: catA.
- 4-Fluoromuconolactone <=> 2-Maleylacetate. 4-Fluoromuconolactone + H2O <=> 2-Maleylacetate + Hydrofluoric acid (R08121, EC 3.1.1.45). Catalysed by carboxymethylenebutenolidase: KTR40_03020.
- 3-Fluorobenzoate <=> 3-Fluorocyclohexadiene-cis,cis-1,2-diol-1-carboxylate. 3-Fluorobenzoate + NADH + Oxygen + H+ <=> 3-Fluorocyclohexadiene-cis,cis-1,2-diol-1-carboxylate + NAD+ (R08108, EC 1.14.12.10). Catalysed by benzoate/toluate 1,2-dioxygenase subunit alpha: benA; benzoate/toluate 1,2-dioxygenase subunit beta: benB.
- 3-Fluorocyclohexadiene-cis,cis-1,2-diol-1-carboxylate <=> 3-Fluorocatechol. 3-Fluorocyclohexadiene-cis,cis-1,2-diol-1-carboxylate + NAD+ <=> 3-Fluorocatechol + NADH + CO2 + H+ (R08111, EC 1.3.1.25). Catalysed by dihydroxycyclohexadiene carboxylate dehydrogenase: KTR40_17835.
- 3-Fluorobenzoate <=> 5-Fluorocyclohexadiene-cis,cis-1,2-diol-1-carboxylate. 3-Fluorobenzoate + NADH + H+ + Oxygen <=> 5-Fluorocyclohexadiene-cis,cis-1,2-diol-1-carboxylate + NAD+ (R08109, EC 1.14.12.10). Catalysed by benzoate/toluate 1,2-dioxygenase subunit alpha: benA; benzoate/toluate 1,2-dioxygenase subunit beta: benB.
- 5-Fluorocyclohexadiene-cis,cis-1,2-diol-1-carboxylate <=> 4-Fluorocatechol. 5-Fluorocyclohexadiene-cis,cis-1,2-diol-1-carboxylate + NAD+ <=> 4-Fluorocatechol + NADH + CO2 + H+ (R08112, EC 1.3.1.25). Catalysed by dihydroxycyclohexadiene carboxylate dehydrogenase: KTR40_17835.
- 4-Fluorobenzoate <=> 4-Fluorocyclohexadiene-cis,cis-1,2-diol-1-carboxylate. 4-Fluorobenzoate + NADH + H+ + Oxygen <=> 4-Fluorocyclohexadiene-cis,cis-1,2-diol-1-carboxylate + NAD+ (R08110, EC 1.14.12.10). Catalysed by benzoate/toluate 1,2-dioxygenase subunit alpha: benA; benzoate/toluate 1,2-dioxygenase subunit beta: benB.
- 4-Fluorocyclohexadiene-cis,cis-1,2-diol-1-carboxylate <=> 4-Fluorocatechol. 4-Fluorocyclohexadiene-cis,cis-1,2-diol-1-carboxylate + NAD+ <=> 4-Fluorocatechol + NADH + CO2 + H+ (R08113, EC 1.3.1.25). Catalysed by dihydroxycyclohexadiene carboxylate dehydrogenase: KTR40_17835.
- L-Fucose <=> L-Fucono-1,5-lactone. L-Fucose + NAD+ <=> L-Fucono-1,5-lactone + NADH + H+ (R08926, EC 1.1.1.122). Catalysed by D-threo-aldose 1-dehydrogenase: KTR40_16590.
- L-Fuconate <=> 2-Dehydro-3-deoxy-L-fuconate. L-Fuconate <=> 2-Dehydro-3-deoxy-L-fuconate + H2O (R03688, EC 4.2.1.68). Catalysed by L-fuconate dehydratase: KTR40_16165.
- Tetrachlorocatechol <=> Tetrachloro-cis,cis-muconate. Tetrachlorocatechol + Oxygen <=> Tetrachloro-cis,cis-muconate (R09134, EC 1.13.11.1). Catalysed by catechol 1,2-dioxygenase: catA.
- 2,3,5-Trichlorodienelactone <=> 2,3,5-Trichloromaleylacetate. 2,3,5-Trichlorodienelactone + H2O <=> 2,3,5-Trichloromaleylacetate (R09136, EC 3.1.1.45). Catalysed by carboxymethylenebutenolidase: KTR40_03020.
- 3-Chloro-2-methyldienelactone <=> 3-Chloro-2-methylmaleylacetate. 3-Chloro-2-methyldienelactone + H2O <=> 3-Chloro-2-methylmaleylacetate (R09220, EC 3.1.1.45). Catalysed by carboxymethylenebutenolidase: KTR40_03020.
- 2-Chloro-5-methyl-cis-dienelactone <=> 2-Chloro-5-methylmaleylacetate. 2-Chloro-5-methyl-cis-dienelactone + H2O <=> 2-Chloro-5-methylmaleylacetate (R09222, EC 3.1.1.45). Catalysed by carboxymethylenebutenolidase: KTR40_03020.
- 1D-chiro-Inositol <=> 1-Keto-D-chiro-inositol. 1D-chiro-Inositol + NAD+ <=> 1-Keto-D-chiro-inositol + NADH + H+ (R09951, EC 1.1.1.369). Catalysed by myo-inositol 2-dehydrogenase / D-chiro-inositol 1-dehydrogenase: KTR40_04100, KTR40_04150, KTR40_04155, KTR40_04165, KTR40_04520.
- Methanesulfonic acid <=> Sulfite. Methanesulfonic acid + Reduced FMN + Oxygen <=> FMN + Sulfite + H2O + Formaldehyde (R10206, EC 1.14.14.34, 1.14.14.5). Catalysed by FMN reductase: KTR40_18760.
- 3,24-Dioxocholest-4-en-26-oyl-CoA <=> 3-Oxochol-4-en-24-oyl-CoA. 3,24-Dioxocholest-4-en-26-oyl-CoA + CoA <=> 3-Oxochol-4-en-24-oyl-CoA + Propanoyl-CoA (R13467, EC 2.3.1.16). Catalysed by acetyl-CoA acyltransferase: KTR40_07920.
- 3,22-Dioxochol-4-en-24-oyl-CoA <=> 3-Oxopregnene-20-carboxyl-CoA. 3,22-Dioxochol-4-en-24-oyl-CoA + CoA <=> 3-Oxopregnene-20-carboxyl-CoA + Acetyl-CoA (R13471, EC 2.3.1.16). Catalysed by acetyl-CoA acyltransferase: KTR40_07920.
- 3-[(3aS,4S,5R,7aS)-5-Hydroxy-7a-methyl-1-oxooctahydro-1H-inden-4-yl]-3-oxopropanoyl-CoA <=> (3aS,4S,5R,7aS)-5-Hydroxy-7a-methyl-1-oxooctahydro-1H-indene-4-carboxyl-CoA + Acetyl-CoA. 3-[(3aS,4S,5R,7aS)-5-Hydroxy-7a-methyl-1-oxooctahydro-1H-inden-4-yl]-3-oxopropanoyl-CoA + CoA <=> (3aS,4S,5R,7aS)-5-Hydroxy-7a-methyl-1-oxooctahydro-1H-indene-4-carboxyl-CoA + Acetyl-CoA (R13479, EC 2.3.1.16). Catalysed by acetyl-CoA acyltransferase: KTR40_07920.
- 9-Carboxy-6-methyl-3,7-dioxononanoyl-CoA <=> 7-Carboxy-4-methyl-5-oxoheptanoyl-CoA. 9-Carboxy-6-methyl-3,7-dioxononanoyl-CoA + CoA <=> 7-Carboxy-4-methyl-5-oxoheptanoyl-CoA + Acetyl-CoA (R13483, EC 2.3.1.16). Catalysed by acetyl-CoA acyltransferase: KTR40_07920.
- Guanidine <=> Carboxyguanidine. ATP + Guanidine + HCO3- <=> ADP + Orthophosphate + Carboxyguanidine (R13626, EC 6.3.4.26). Catalysed by urea/guanidine carboxylase: uca (KTR40_01430).

## Modules complete in this genome
- Formaldehyde assimilation, ribulose monophosphate pathway (M00345)
- Pentose phosphate pathway (Pentose phosphate cycle) (M00004)
- Pentose phosphate pathway, oxidative phase, glucose-6P => ribulose-5P (M00006)
- Pentose phosphate pathway, non-oxidative phase, fructose-6P => ribose-5P (M00007)
- Assimilatory nitrate reduction, nitrate => ammonia (M00531)
- Dissimilatory nitrate reduction, nitrate => ammonia (M00530)
- Benzoate degradation, benzoate => catechol / methylbenzoate => methylcatechol (M00551)
- Phosphate acetyltransferase-acetate kinase pathway, acetyl-CoA => acetate (M00579)
- Methylcitrate cycle (M00982)
